Ligilactobacillus_salivarius_MAG_02_testmultiplegenomes (TheMEMOLab/SalmonMicrobialGenomeAtlas_SMGA): NAD metabolism
Organism: Ligilactobacillus salivarius
10 reactions and 7 genes.

1. NAD Kinase, EC 2.7.1.23
   ATP + Nicotinamide adenine dinucleotide → ADP + proton + Nicotinamide adenine dinucleotide phosphate  (cytosol)
   Genes: Ligilactobacillus_salivarius_MAG_02__testmultiplegenomes.RAST.CDS.543 or Ligilactobacillus_salivarius_MAG_02__testmultiplegenomes.RAST.CDS.364

2. NAD kinase (dTTP), EC 2.7.1.23
   dTTP + Nicotinamide adenine dinucleotide → dTDP + proton + Nicotinamide adenine dinucleotide phosphate  (cytosol)
   Genes: Ligilactobacillus_salivarius_MAG_02__testmultiplegenomes.RAST.CDS.364 or Ligilactobacillus_salivarius_MAG_02__testmultiplegenomes.RAST.CDS.543

3. nicotinamide-nucleotide adenylyltransferase, EC 2.7.7.1, 2.7.7.18
   ATP + proton + NMN → Nicotinamide adenine dinucleotide + Diphosphate  (cytosol)
   Genes: Ligilactobacillus_salivarius_MAG_02__testmultiplegenomes.RAST.CDS.917

4. nicotinamidase, EC 3.5.1.19
   Water + Nicotinamide → Nicotinate + Ammonium  (cytosol)
   Genes: Ligilactobacillus_salivarius_MAG_02__testmultiplegenomes.RAST.CDS.575

5. nicotinic acid mononucleotide pyrophosphorylase, EC 6.3.4.21
   ATP + Water + Nicotinate + 5-Phospho-alpha-D-ribose 1-diphosphate → ADP + Nicotinate D-ribonucleotide + hydrogenphosphate + Diphosphate  (cytosol)
   Genes: Ligilactobacillus_salivarius_MAG_02__testmultiplegenomes.RAST.CDS.1288

6. Nicotinate-Nucleotide Adenylyltransferase, EC 2.7.7.1, 2.7.7.18
   ATP + proton + Nicotinate D-ribonucleotide → Deamino-NAD+ + Diphosphate  (cytosol)
   Genes: Ligilactobacillus_salivarius_MAG_02__testmultiplegenomes.RAST.CDS.917

7. NAD synthase (nh3), EC 6.3.1.5, 6.3.5.1
   ATP + Deamino-NAD+ + Ammonium → AMP + proton + Nicotinamide adenine dinucleotide + Diphosphate  (cytosol)
   Genes: Ligilactobacillus_salivarius_MAG_02__testmultiplegenomes.RAST.CDS.1289

8. Nicotinate-nucleotide dimethylbenzimidazole phosphoribosyltransferase, EC 2.4.2.21
   5,6-Dimethylbenzimidazole + Nicotinate D-ribonucleotide → N1-(5-Phospho-alpha-D-ribosyl)-5,6-dimethylbenzimidazole + proton + Nicotinate  (cytosol)

9. NAPRTase, EC 2.4.2.11
   proton + Nicotinate + 5-Phospho-alpha-D-ribose 1-diphosphate → Nicotinate D-ribonucleotide + Diphosphate  (cytosol)
   Genes: Ligilactobacillus_salivarius_MAG_02__testmultiplegenomes.RAST.CDS.1288

10. Nicotinate D-Ribonucleotide Phosphohydrolase, EC 3.1.3.-, 3.1.3.5
   Water + Nicotinate D-ribonucleotide → Nicotinate D-ribonucleoside + hydrogenphosphate  (cytosol)
   Genes: Ligilactobacillus_salivarius_MAG_02__testmultiplegenomes.RAST.CDS.1233